Cardiolipin Biosynthesis CL(i-15:0/17:0/17:0/22:0) (SMP0317650)

Organism: Mus musculus
Category: Metabolite Pathway / Metabolic

Reactions among these elements
1. Dihydroxyacetone phosphate + NADH => Glycerol 3-phosphate + NAD; catalyst: Glycerol-3-phosphate dehydrogenase [NAD(+)], cytoplasmic (Gpd1)
2. Isopentadecanoyl-CoA + Glycerol 3-phosphate => Coenzyme A + LysoPA(i-15:0/0:0); catalyst: Glycerol-3-phosphate acyltransferase

Proteins
Glycerol-3-phosphate dehydrogenase [NAD(+)], cytoplasmic (Gpd1, P13707); Glycerol-3-phosphate dehydrogenase [NAD(+)], cytoplasmic (Gpd1, Q5DTS5); 1-Acyl-sn-glycerol-3-phosphate acyltransferase epsilon (Agpat5, Q9D1E8); 1-acyl-sn-glycerol-3-phosphate acyltransferase epsilon (Agpat5, Q8CGN6); Phosphatidate cytidylyltransferase 2 (Cds2, Q99L43); Phosphatidate cytidylyltransferase 2 (Cds2, Q6NSU1); CDP-diacylglycerol--glycerol-3-phosphate 3-phosphatidyltransferase, mitochondrial (Pgs1, Q8BHF7); CDP-diacylglycerol--glycerol-3-phosphate 3-phosphatidyltransferase, mitochondrial (Pgs1, Q8R4R7); Phosphatidylglycerophosphatase and protein-tyrosine phosphatase 1 (Ptpmt1, Q66GT5); Phosphatidylglycerophosphatase and protein-tyrosine phosphatase 1 (Ptpmt1, Q9D622); Glycerol-3-phosphate acyltransferase; Cardiolipin synthase

Genes in the diagram
Gpam, Crls1

Metabolites
Coenzyme A; Cytidine monophosphate; Cytidine triphosphate; Dihydroxyacetone phosphate; Glycerol 3-phosphate; Heptadecanoyl-CoA; Hydrogen Ion; Isopentadecanoyl-CoA; LysoPA(i-15:0/0:0); NAD; NADH; PG(16:0/16:0); Phosphate; Pyrophosphate; Water

Description
Cardiolipin (CL) is an important component of the inner mitochondrial membrane where it constitutes about 20% of the total lipid composition. It is essential for the optimal function of numerous enzymes that are involved in mitochondrial energy metabolism (Wikipedia). Cardiolipin biosynthesis occurs mainly in the mitochondria, but there also exists an alternative synthesis route for CDP-diacylglycerol that takes place in the endoplasmic reticulum. This second route may supplement this pathway. All membrane-localized enzymes are coloured dark green in the image. First, dihydroxyacetone phosphate (or glycerone phosphate) from glycolysis is used by the cytosolic enzyme glycerol-3-phosphate dehydrogenase [NAD(+)] to synthesize sn-glycerol 3-phosphate. Second, the mitochondrial outer membrane enzyme glycerol-3-phosphate acyltransferase esterifies an acyl-group to the sn-1 position of sn-glycerol 3-phosphate to form 1-acyl-sn-glycerol 3-phosphate (lysophosphatidic acid or LPA). Third, the enzyme 1-acyl-sn-glycerol-3-phosphate acyltransferase converts LPA into phosphatidic acid (PA or 1,2-diacyl-sn-glycerol 3-phosphate) by esterifying an acyl-group to the sn-2 position of the glycerol backbone. PA is then transferred to the inner mitochondrial membrane to continue cardiolipin synthesis. Fourth, magnesium-dependent phosphatidate cytidylyltransferase catalyzes the conversion of PA into CDP-diacylglycerol. Fifth, CDP-diacylglycerol--glycerol-3-phosphate 3-phosphatidyltransferase synthesizes phosphatidylglycerophosphate (PGP). Sixth, phosphatidylglycerophosphatase and protein-tyrosine phosphatase dephosphorylates PGP to form phosphatidylglycerol (PG). Last, cardiolipin synthase catalyzes the synthesis of cardiolipin by transferring a phosphatidyl group from a second CDP-diacylglycerol to PG. It requires a divalent metal cation cofactor.

References
PMID 3027100, PMID 3755721, PMID 3015943, PMID 1721057, PMID 16682971, PMID 16141072